One subsystem of Lactobacillus kitasatonis DSM 16761 = JCM 1039 (Tjmoutinho/Lactobacillus), a genome-scale metabolic model of Lactobacillus kitasatonis DSM 16761 = JCM 1039: 7 reactions and 2 genes.
The model file names no subsystems; reactions are grouped by the subsystem or pathway that their identifiers have in BiGG, VMH, KEGG or MetaCyc, so a group may be only a fragment of its pathway.

1. rxn04723, EC 1.2.1.-
   H2O + NAD + 3-Methylsalicylaldehyde <=> NADH + 2 H+ + 3-Methylsalicylate  (cytosol)
   Genes: 1423767_._3_._peg_._1947

2. (2-naphthyl)methanol:NAD+ oxidoreductase, EC 1.1.1.1
   NAD + (2-Naphthyl)methanol <=> NADH + H+ + 2-Naphthaldehyde  (cytosol)
   Genes: 1423767_._3_._peg_._214

3. rxn04737, EC 1.2.1.-
   H2O + NAD + 2-Naphthaldehyde <=> NADH + 2 H+ + 2-Naphthoic acid  (cytosol)
   Genes: 1423767_._3_._peg_._1947

4. salicylaldehyde:NAD+ oxidoreductase, EC 1.2.1.-, 1.2.1.65
   H2O + NAD + Salicylaldehyde <=> NADH + 2 H+ + SALC  (cytosol)
   Genes: 1423767_._3_._peg_._1947

5. 1-hydroxymethylnaphthalene:NAD+ oxidoreductase, EC 1.1.1.1
   NAD + 1-Naphthalenemethanol <=> NADH + H+ + 1-Naphthaldehyde  (cytosol)
   Genes: 1423767_._3_._peg_._214

6. rxn04727, EC 1.2.1.-
   H2O + NAD + 1-Naphthaldehyde <=> NADH + 2 H+ + 1-Naphthoic acid  (cytosol)
   Genes: 1423767_._3_._peg_._1947

7. rxn04744, EC 1.2.1.-
   H2O + NAD + 4-Hydroxymethylsalicylaldehyde <=> NADH + 2 H+ + 4-Hydroxymethylsalicylate  (cytosol)
   Genes: 1423767_._3_._peg_._1947

Genes: 1423767_._3_._peg_._1947, 1423767_._3_._peg_._214

Subsystem: Naphthalene degradation